Purine catabolism in Salmonella enterica subsp enterica serovar Montevideo str 531954
Subsystem of AGORA2 Salmonella enterica subsp enterica serovar Montevideo str 531954, a genome-scale metabolic model of Salmonella enterica subsp enterica serovar Montevideo str 531954, version 2.01. It holds 14 reactions and 18 genes.

reaction | equation | compartment | EC | gene rule | PMID
5AIZCDC: 5aizc decarboxylase | 5-amino-1-(5-phospho-D-ribosyl)imidazole-4-carboxylate + H+ => 5-amino-1-(5-phospho-D-ribosyl)imidazole + CO2 | cytosol | 4.1.1.21 | (SEEM954_RS29395 and SEEM954_RS29390) or SEEM954_RS29390 or SEEM954_RS29395 | -
5HISAH: 5-Hydroxyisourate amidohydrolase | 5-Hydroxyisourate + H2O <=> 5-Hydroxy-2-oxo-4-ureido-2,5-dihydro-1H-imidazole-5-carboxylate + H+ | cytosol | - | WP_000459945.1 or WP_000126587.1 or SEEM954_RS31980 | -
ADA: Adenosine Deaminase | Adenosine + H2O + H+ => Inosine + Ammonium | cytosol | 3.5.4.4 | SEEM954_RS33545 or WP_000565564.1 | -
PUNP5: Purine-Nucleoside Phosphorylase (Inosine) | Inosine + phosphate <=> Hypoxanthine + alpha-D-Ribose 1-phosphate | cytosol | 2.4.2.1, 2.4.2.15 | SEEM954_RS28410 or SEEM954_RS39040 or (WP_001119756.1 or WP_000224864.1) | -
PUNP6: Purine-Nucleoside Phosphorylase (Deoxyinosine) | Deoxyinosine + phosphate <=> 2-Deoxy-D-ribose 1-phosphate + Hypoxanthine | cytosol | 2.4.2.1, 2.4.2.4 | SEEM954_RS28410 or SEEM954_RS39040 or (WP_001119756.1 or WP_000224864.1) | -
PUNP2: Purine-Nucleoside Phosphorylase (Deoxyadenosine) | 2-deoxyadenosine + phosphate <=> 2-Deoxy-D-ribose 1-phosphate + Adenine | cytosol | 2.4.2.1 | SEEM954_RS28410 or SEEM954_RS39040 or (WP_000224864.1 or WP_001119756.1) | -
PUNP4: Purine-Nucleoside Phosphorylase (Deoxyguanosine) | Deoxyguanosine + phosphate <=> 2-Deoxy-D-ribose 1-phosphate + Guanine | cytosol | 2.4.2.1, 2.4.2.4 | SEEM954_RS28410 or SEEM954_RS39040 or (WP_000224864.1 or WP_001119756.1) | -
GUAD: Guanine Deaminase | Guanine + H2O + H+ => Ammonium + Xanthine | cytosol | 3.5.4.3 | SEEM954_RS33545 or WP_000565564.1 | -
XPPTr: Xanthine phosphoribosyltransferase, reversible | Diphosphate + Xanthosine 5-phosphate <=> 5-Phospho-alpha-D-ribose 1-diphosphate + Xanthine | cytosol | 2.4.2.22, 2.4.2.8 | SEEM954_RS36070 or SEEM954_RS27285 or WP_001292018.1 | -
PUNP3: Purine-Nucleoside Phosphorylase (Guanosine) | Guanosine + phosphate <=> Guanine + alpha-D-Ribose 1-phosphate | cytosol | 2.4.2.1, 2.4.2.15 | SEEM954_RS28410 or SEEM954_RS39040 or (WP_000224864.1 or WP_001119756.1) | -
PNSDOPRT: Purine nucleoside:orthophosphate ribosyltransferase | Nebularine + phosphate <=> Purine + alpha-D-Ribose 1-phosphate | cytosol | - | WP_000224864.1 or WP_001119756.1 | -
ADNUC: adenosine hydrolase | Adenosine + H2O => Adenine + D-ribose | cytosol | 3.2.2.8 | SEEM954_RS32670 | -
ALLTAH: Allantoate amidinohydrolase | allantoate + H2O <=> (-)-Ureidoglycolate + Urea | cytosol | 3.5.3.4 | WP_000195684.1 | -
NTD11: 5-Nucleotidase (IMP) | H2O + IMP => Inosine + phosphate | cytosol | 3.1.3.5, 3.1.3.99 | SEEM954_RS29295 or SEEM954_RS26285 | -